SRR9275558.asm1 (Gibbons-Lab/2021_microbiome_course_data): Transport of unknown mechanism
Organism: an organism or community that the file does not name
6 reactions.
The model file names no subsystems; reactions are grouped by the subsystem or pathway that their identifiers have in BiGG, VMH, KEGG or MetaCyc, so a group may be only a fragment of its pathway.

1. Acetamide transport, extracellular
   Acetamide [extracellular space] -> Acetamide [cytosol]
   MetaNetX MNXR95496

2. Release of biotin across the basolatral membrane
   Biotin [cytosol] <-> Biotin [extracellular space]
   Rhea 28458, 28459; MetaNetX MNXR96333

3. DHPt
   4,5-dihydroxy-2,3-pentanedione [cytosol] -> 4,5-dihydroxy-2,3-pentanedione [extracellular space]

4. IBTOLt
   Isobutanol [cytosol] -> Isobutanol [extracellular space]

5. Thiamine transprot (passive - red blood cell)
   Thiamin [extracellular space] <-> Thiamin [cytosol]
   MetaNetX MNXR131128

6. TMAMt
   Trimethylamine [extracellular space] <-> Trimethylamine [cytosol]